A KEGG organism pathway
Organism: Endosymbiont of unidentified scaly snail isolate Monju (Prokaryotes > Bacteria > other Gammaproteobacteria > unclassified Gammaproteobacteria)
The steps and any description are KEGG's general ones. This genome's genes are matched to them by orthology.

Reaction sequence 1
Step 1: Sulfate => Adenylyl sulfate. ATP + Sulfate <=> Diphosphate + Adenylyl sulfate (R00529, EC 2.7.7.4). Catalysed by sulfate adenylyltransferase: met3 (EBS_1086).
Step 2: Adenylyl sulfate => Sulfite. AMP + Sulfite + FAD <=> Adenylyl sulfate + FADH2 (R08553, EC 1.8.99.2). Catalysed by adenylylsulfate reductase, subunit A: aprA (EBS_2148); adenylylsulfate reductase, subunit B: aprB (EBS_2149).
Step 3: Sulfite => Protein-trisulfide. Protein-trisulfide + NAD+ + 3 H2O <=> Protein dithiol + Sulfite + NADH + H+ (R00861, EC 1.8.1.22). Catalysed by dissimilatory sulfite reductase alpha subunit: dsrA (EBS_1784); dissimilatory sulfite reductase beta subunit: dsrB (EBS_1783); dissimilatory sulfite reductase flavoprotein subunit: dsrL (EBS_1776).
Step 4: Protein-trisulfide => Hydrogen sulfide. Hydrogen sulfide + Protein dithiol + 2 p-Benzoquinone <=> Protein-trisulfide + 2 Hydroquinone (R13227, EC 1.8.5.10). Catalysed by [DsrC]-trisulfide reductase subunit M: dsrM (EBS_1778); [DsrC]-trisulfide reductase subunit K: dsrK (EBS_1777); [DsrC]-trisulfide reductase subunit J: dsrJ (EBS_1775); [DsrC]-trisulfide reductase subunit O: dsrO (EBS_1774); [DsrC]-trisulfide reductase subunit P: dsrP (EBS_1773).

Further reactions
  Adenylyl sulfate => 3'-Phosphoadenylyl sulfate. ATP + Adenylyl sulfate <=> ADP + 3'-Phosphoadenylyl sulfate (R00509, EC 2.7.1.25). Catalysed by adenylylsulfate kinase: cysC (EBS_0573).
  Thiosulfate => Sulfate. Thiosulfate + 5 H2O + 8 Ferricytochrome c <=> 2 Sulfate + 8 Ferrocytochrome c + 10 H+ (R10151). Catalysed by L-cysteine S-thiosulfotransferase: soxA (EBS_1638); L-cysteine S-thiosulfotransferase: soxX (EBS_1635); S-sulfosulfanyl-L-cysteine sulfohydrolase: soxB (EBS_0922); sulfur-oxidizing protein SoxY: soxY (EBS_1636); sulfur-oxidizing protein SoxZ: soxZ (EBS_1637).
  Hydrogen sulfide => Sulfur. Hydrogen sulfide + 2 Ferricytochrome c <=> Sulfur + 2 Ferrocytochrome c + 2 H+ (R09499, EC 1.8.2.3). Catalysed by cytochrome subunit of sulfide dehydrogenase: EBS_0331.

This pathway is Sulfur cycle - Endosymbiont of unidentified scaly snail isolate Monju.
KEGG pathway enm01320
Class: Pathway map

Modules complete in this genome
  Sulfur oxidation, SOX system, thiosulfate => sulfate (M00595)
  Dissimilatory sulfate reduction, sulfate => H2S (M00596)
